One subsystem of Microcystis_aeruginosa_NIES-843_net_KBase_model (jackmeersman/ComputationalBiologyResearch), a genome-scale metabolic model of Microcystis aeruginosa: 3 reactions and 4 genes.
The model file names no subsystems; reactions are grouped by the subsystem or pathway that their identifiers have in BiGG, VMH, KEGG or MetaCyc, so a group may be only a fragment of its pathway.

reaction | equation | compartment | EC | gene rule | PMID
glycerol NAD 2 oxidoreductase | NAD + Glycerol <=> NADH + H+ + Glycerone | cytosol_0 | 1.1.1.6 | ((kb|g.1551.peg.1557)) or ((kb|g.1551.peg.1557)) | -
Glycerol:NAD+ oxidoreductase | NAD + Glycerol <=> NADH + H+ + D-Glyceraldehyde | cytosol_0 | 1.1.1.-, 1.1.1.1, 1.1.1.21 | kb|g.1551.peg.3176 or kb|g.1551.peg.3693 | -
D-Glyceraldehyde:NAD+ oxidoreductase | H2O + NAD + D-Glyceraldehyde => NADH + 2 H+ + Glycerate | cytosol_0 | 1.2.1.3 | kb|g.1551.peg.789 | -

Subsystem: Glycerolipid metabolism